Terpenoid backbone biosynthesis in Clostridium tyrobutyricum DSM 2637
Subsystem of AGORA2 Clostridium tyrobutyricum DSM 2637, a genome-scale metabolic model of Clostridium tyrobutyricum DSM 2637, version 2.01. It holds 13 reactions and 8 genes.

1. 1-deoxy-D-xylulose 5-phosphate synthase, EC 4.1.3.37
   Glyceraldehyde 3-phosphate + H+ + Pyruvate => CO2 + 1-deoxy-D-xylulose 5-phosphate  (cytosol)
   Genes: 1121342.4.498.peg

2. 1-deoxy-D-xylulose reductoisomerase, reversible, EC 1.1.1.267
   1-deoxy-D-xylulose 5-phosphate + H+ + NADPH <=> 2-C-methyl-D-erythritol 4-phosphate + NADP+  (cytosol)
   Genes: g.207086.CDS.488

3. 2-C-methyl-D-erythritol 4-phosphate cytidylyltransferase, EC 2.7.7.60
   2-C-methyl-D-erythritol 4-phosphate + CTP + H+ => 4-(cytidine 5-diphospho)-2-C-methyl-D-erythritol + Diphosphate  (cytosol)
   Genes: g.207086.CDS.2240

4. 4-(cytidine 5-diphospho)-2-C-methyl-D-erythritol kinase, EC 2.7.1.148
   4-(cytidine 5-diphospho)-2-C-methyl-D-erythritol + ATP => 2-phospho-4-(cytidine 5-diphospho)-2-C-methyl-D-erythritol + ADP + H+  (cytosol)
   Genes: g.207086.CDS.439

5. 2-C-methyl-D-erythritol 2,4-cyclodiphosphate synthase, EC 4.6.1.12
   2-phospho-4-(cytidine 5-diphospho)-2-C-methyl-D-erythritol => 2-C-methyl-D-erythritol 2,4-cyclodiphosphate + CMP  (cytosol)
   Genes: g.207086.CDS.2391

6. 2C-methyl-D-erythritol 2,4 cyclodiphosphate dehydratase, EC 1.17.7.1
   2-C-methyl-D-erythritol 2,4-cyclodiphosphate + NADH => 1-hydroxy-2-methyl-2-(E)-butenyl 4-diphosphate + H2O + NAD+  (cytosol)
   Genes: g.207086.CDS.13

7. 1-hydroxy-2-methyl-2-(E)-butenyl 4-diphosphate reductase (dmpp), EC 1.17.1.2
   1-hydroxy-2-methyl-2-(E)-butenyl 4-diphosphate + H+ + NADH => Dimethylallyl diphosphate + H2O + NAD+  (cytosol)
   Genes: g.207086.CDS.1978

8. 4-hydroxy-3-methylbut-2-enyl diphosphate reductase (NADP), reversible, EC 1.17.1.2
   1-hydroxy-2-methyl-2-(E)-butenyl 4-diphosphate + H+ + NADPH <=> Dimethylallyl diphosphate + H2O + NADP+  (cytosol)
   Genes: g.207086.CDS.1978

9. 1-hydroxy-2-methyl-2-(E)-butenyl 4-diphosphate reductase (ipdp), EC 1.17.1.2
   1-hydroxy-2-methyl-2-(E)-butenyl 4-diphosphate + H+ + NADH => H2O + Isopentenyl diphosphate + NAD+  (cytosol)
   Genes: g.207086.CDS.1978

10. geranylgeranyltranstransferase, EC 2.5.1.81
   2-trans,6-trans,10-trans-geranylgeranyl diphosphate(3-) + Isopentenyl diphosphate => all-trans-Pentaprenyl diphosphate + Diphosphate  (cytosol)
   Genes: g.207086.CDS.616

11. trans-pentaprenyltranstransferase, EC 2.5.1.90
   Isopentenyl diphosphate + all-trans-Pentaprenyl diphosphate => all-trans-Hexaprenyl diphosphate + Diphosphate  (cytosol)
   Genes: g.207086.CDS.616

12. trans-hexaprenyltranstransferase, EC 2.5.1.30
   all-trans-Hexaprenyl diphosphate + Isopentenyl diphosphate => all-trans-Heptaprenyl diphosphate + Diphosphate  (cytosol)
   Genes: unknown gene and g.207086.CDS.616

13. isopentenyl-diphosphateNAD(P)+ oxidoreductase, EC 1.17.1.2
   1-hydroxy-2-methyl-2-(E)-butenyl 4-diphosphate + H+ + NADPH => H2O + Isopentenyl diphosphate + NADP+  (cytosol)
   Genes: g.207086.CDS.1978